Pathway: D-Amino acid metabolism - Brucella canis RM6/66
KEGG pathway bcar00470
Organism: Brucella canis RM6/66 (Prokaryotes > Bacteria > Alphaproteobacteria > Brucella)
Projected from a reference pathway through KEGG orthologs, so not all of it need apply to this organism.
Class: Metabolism > Metabolism of other amino acids

Hydroxyproline degradation, trans-4-hydroxy-L-proline => 2-oxoglutarate (module M00948, partly present)
1. Hydroxyproline <=> cis-4-Hydroxy-D-proline (R03296, EC 5.1.1.8). Catalysed by 4-hydroxyproline epimerase: prpA (DK60_1784).
2. cis-4-Hydroxy-D-proline => 1-Pyrroline-4-hydroxy-2-carboxylate. Reaction R11428. No gene is listed for this step.
3. 1-Pyrroline-4-hydroxy-2-carboxylate => 2,5-Dioxopentanoate. 1-Pyrroline-4-hydroxy-2-carboxylate + H2O <=> 2,5-Dioxopentanoate + Ammonia (R02280, EC 3.5.4.22). Catalysed by 1-pyrroline-4-hydroxy-2-carboxylate deaminase: dapA (DK60_3114).
4. 2,5-Dioxopentanoate => 2-Oxoglutarate. Reaction R00264. No gene is listed for this step.

Further reactions
* D-Ornithine <=> 5-Amino-2-oxopentanoic acid. D-Ornithine + 2-Oxo acid <=> 5-Amino-2-oxopentanoic acid + D-Amino acid (R02459, EC 2.6.1.21). Catalysed by D-alanine transaminase: DK60_2625.
* D-Arginine <=> 5-Guanidino-2-oxopentanoate. D-Arginine + 2-Oxo acid <=> 5-Guanidino-2-oxopentanoate + D-Amino acid (R02924, EC 2.6.1.21). Catalysed by D-alanine transaminase: DK60_2625.
* L-Alanine <=> D-Alanine (R00401, EC 5.1.1.1). Catalysed by alanine racemase: alr (DK60_2613).
* D-Alanine <=> Pyruvate. D-Alanine + 2-Oxoglutarate <=> Pyruvate + D-Glutamate (R01148, EC 2.6.1.21). Catalysed by D-alanine transaminase: DK60_2625.
* D-Alanine => D-Alanyl-D-alanine. ATP + 2 D-Alanine <=> ADP + Orthophosphate + D-Alanyl-D-alanine (R01150, EC 6.3.2.4). Catalysed by D-alanine-D-alanine ligase: ddlA (DK60_1311), DK60_1458.
* D-Alanine <=> Pyruvate. D-Amino acid + Pyruvate <=> 2-Oxo acid + D-Alanine (R01344, EC 2.6.1.21). Catalysed by D-alanine transaminase: DK60_2625.
* D-Glutamine => D-Glutamate. D-Glutamine + H2O <=> D-Glutamate + Ammonia (R01579, EC 3.5.1.2). Catalysed by glutaminase: glsA (DK60_2069); phosphoribosylformylglycinamidine synthase subunit PurQ / glutaminase: purQ (DK60_901).
* D-Glutamate => UDP-N-acetylmuramoyl-L-alanyl-D-glutamate. ATP + UDP-N-acetylmuramoyl-L-alanine + D-Glutamate <=> ADP + Orthophosphate + UDP-N-acetylmuramoyl-L-alanyl-D-glutamate (R02783, EC 6.3.2.9). Catalysed by UDP-N-acetylmuramoylalanine--D-glutamate ligase: murD (DK60_1463).
* N-Acetyl-D-glutamate <=> N-Acetyl-L-glutamate (R13097, EC 5.1.1.25). Catalysed by L-Ala-D/L-Glu epimerase / N-acetyl-D-glutamate racemase: DK60_1071.
* L-Glutamate <=> D-Glutamate (R00260, EC 5.1.1.3). Catalysed by glutamate racemase: murI (DK60_1240).
* D-Phenylalanine => Phenylpyruvate. D-Phenylalanine + H2O + Quinone <=> Phenylpyruvate + Ammonia + Hydroquinone (R01374, EC 1.4.5.1). Catalysed by D-amino-acid dehydrogenase: DK60_2614.
* D-Phenylalanine <=> Phenylpyruvate. D-Phenylalanine + 2-Oxoglutarate <=> Phenylpyruvate + D-Glutamate (R01582, EC 2.6.1.21). Catalysed by D-alanine transaminase: DK60_2625.
* LL-2,6-Diaminoheptanedioate <=> meso-2,6-Diaminoheptanedioate (R02735, EC 5.1.1.7). Catalysed by diaminopimelate epimerase: dapF (DK60_1915).
* meso-2,6-Diaminoheptanedioate => L-Lysine. meso-2,6-Diaminoheptanedioate <=> L-Lysine + CO2 (R00451, EC 4.1.1.20). Catalysed by diaminopimelate decarboxylase: lysA (DK60_1960).
* D-Lysine => 6-Amino-2-oxohexanoate. D-Lysine + 2-Oxo acid <=> 6-Amino-2-oxohexanoate + D-Amino acid (R02851, EC 2.6.1.21). Catalysed by D-alanine transaminase: DK60_2625.
